A3R12 (sirno/niche_expansion_data): Murein Biosynthesis
Organism: an organism or community that the file does not name
11 reactions and 6 genes.
The model file names no subsystems; reactions are grouped by the subsystem or pathway that their identifiers have in BiGG, VMH, KEGG or MetaCyc, so a group may be only a fragment of its pathway.

1. Murein D,D-carboxypeptidase (murein5p3p) (periplasm), EC 3.4.16.4
   H2O + Two linked disacharide pentapeptide and tripeptide murein units (uncrosslinked, middle of chain) => D-Alanine + Two linked disacharide tetrapeptide and tripeptide murein units (uncrosslinked, middle of chain)  (periplasm)
   Genes: SEED_fig_6666666_304701_peg_1960

2. Murein polymerizing transglycosylase
   2 Undecaprenyl-diphospho-N-acetylmuramoyl-(N-acetylglucosamine)-L-ala-D-glu-meso-2,6-diaminopimeloyl-D-ala-D-ala [cytosol] => 2 H+ [cytosol] + 2 Undecaprenyl diphosphate [cytosol] + Two linked disacharide pentapeptide murein units (uncrosslinked, middle of chain) [periplasm]
   Genes: SEED_fig_6666666_304701_peg_2682 or SEED_fig_6666666_304701_peg_520 or SEED_fig_6666666_304701_peg_761 or (SEED_fig_6666666_304701_peg_2682 and SEED_fig_6666666_304701_peg_520) or (SEED_fig_6666666_304701_peg_2682 and SEED_fig_6666666_304701_peg_761)

3. Murein crosslinking transpeptidase 1A:(A2pm->D-ala) (periplasm)
   Two linked disacharide pentapeptide murein units (uncrosslinked, middle of chain) => D-Alanine + Two disacharide linked murein units, pentapeptide crosslinked tetrapeptide (A2pm->D-ala) (middle of chain)  (periplasm)
   Genes: SEED_fig_6666666_304701_peg_1964 or SEED_fig_6666666_304701_peg_520 or SEED_fig_6666666_304701_peg_761 or SEED_fig_6666666_304701_peg_934

4. Murein D,D-carboxypeptidase (murein5px4p) (periplasm), EC 3.4.16.4
   H2O + Two disacharide linked murein units, pentapeptide crosslinked tetrapeptide (A2pm->D-ala) (middle of chain) => D-Alanine + Two disacharide linked murein units, tetrapeptide corsslinked tetrapeptide (A2pm->D-ala) (middle of chain)  (periplasm)
   Genes: SEED_fig_6666666_304701_peg_1960

5. Murein crosslinking transpeptidase 1B:(A2pm->A2pm) (periplasm)
   Two linked disacharide pentapeptide murein units (uncrosslinked, middle of chain) => D-Alanyl-D-alanine + Two disacharide linked murein units, pentapeptide corsslinked tripeptide (A2pm->A2pm) (middle of chain)  (periplasm)
   Genes: SEED_fig_6666666_304701_peg_520 or SEED_fig_6666666_304701_peg_761

6. Murein L,D-carboxypeptidase (murein5px3p) (periplasm), EC 3.4.17.13
   H2O + Two disacharide linked murein units, pentapeptide corsslinked tripeptide (A2pm->A2pm) (middle of chain) => D-Alanyl-D-alanine + Two disacharide linked murein units, tripeptide crosslinked tripeptide (A2pm->A2pm) (middle of chain)  (periplasm)

7. Murein D,D-carboxypeptidase (murein5p5p) (periplasm), EC 3.4.16.4
   H2O + Two linked disacharide pentapeptide murein units (uncrosslinked, middle of chain) => D-Alanine + Two linked disacharide pentapeptide and tetrapeptide murein units (uncrosslinked, middle of chain)  (periplasm)
   Genes: SEED_fig_6666666_304701_peg_1960

8. Murein D,D-carboxypeptidase (murein5p4p) (periplasm), EC 3.4.16.4
   H2O + Two linked disacharide pentapeptide and tetrapeptide murein units (uncrosslinked, middle of chain) => D-Alanine + Two linked disacharide tetrapeptide murein units (uncrosslinked, middle of chain)  (periplasm)
   Genes: SEED_fig_6666666_304701_peg_1960

9. Murein polymerizing transglycosylase 2 (three linked units)
   Undecaprenyl-diphospho-N-acetylmuramoyl-(N-acetylglucosamine)-L-ala-D-glu-meso-2,6-diaminopimeloyl-D-ala-D-ala [cytosol] + Two linked disacharide pentapeptide murein units (uncrosslinked, middle of chain) [periplasm] => H+ [cytosol] + Undecaprenyl diphosphate [cytosol] + Three linked disacharide pentapeptide murein units (uncrosslinked, middle of chain) [periplasm]
   Genes: SEED_fig_6666666_304701_peg_2682 or SEED_fig_6666666_304701_peg_520 or SEED_fig_6666666_304701_peg_761 or (SEED_fig_6666666_304701_peg_2682 and SEED_fig_6666666_304701_peg_520) or (SEED_fig_6666666_304701_peg_2682 and SEED_fig_6666666_304701_peg_761)

10. Murein crosslinking transpeptidase 1A:(A2pm->D-ala) (periplasm)
   Three linked disacharide pentapeptide murein units (uncrosslinked, middle of chain) => 2 D-Alanine + Three disacharide linked murein units (pentapeptide crosslinked tetrapeptide (A2pm->D-ala) tetrapeptide corsslinked tetrapeptide (A2pm->D-ala)) (middle of chain)  (periplasm)
   Genes: SEED_fig_6666666_304701_peg_1964 or SEED_fig_6666666_304701_peg_520 or SEED_fig_6666666_304701_peg_761 or SEED_fig_6666666_304701_peg_934

11. Murein D,D-carboxypeptidase (murein5px4px4p) (periplasm), EC 3.4.16.4
   H2O + Three disacharide linked murein units (pentapeptide crosslinked tetrapeptide (A2pm->D-ala) tetrapeptide corsslinked tetrapeptide (A2pm->D-ala)) (middle of chain) => D-Alanine + Three disacharide linked murein units (tetrapeptide crosslinked tetrapeptide (A2pm->D-ala) & tetrapeptide corsslinked tetrapeptide (A2pm->D-ala)) (middle of chain)  (periplasm)
   Genes: SEED_fig_6666666_304701_peg_1960